Oxidative Phosphorylation in Granulicella mallensis MP5ACTX8
Subsystem of KBase model GCF_000178955.2, a genome-scale metabolic model of Granulicella mallensis MP5ACTX8. It holds 12 reactions and 14 genes.
The model file names no subsystems; reactions are grouped by the subsystem or pathway that their identifiers have in BiGG, VMH, KEGG or MetaCyc, so a group may be only a fragment of its pathway.

1. hydrogenase (ubiquinone-8: 2 protons), EC 1.18.99.1
   2 H+ [cytosol] + H2 [cytosol] + Ubiquinone-8 [cytosol] => 2 H+ [extracellular space] + Ubiquinol-8 [cytosol]
   Genes: (ACIX8_RS20815 and ACIX8_RS20820) or ACIX8_RS14085

2. succinate dehyrdogenase
   FADH2 + Ubiquinone-8 => FAD + H+ + Ubiquinol-8  (cytosol)
   Genes: (ACIX8_RS06425 and ACIX8_RS06440) or ACIX8_RS06445

3. Glucose dehydrogenase (ubiquinone-8 as acceptor)
   H2O [cytosol] + D-Glucose [cytosol] + Ubiquinone-8 [extracellular space] => H+ [cytosol] + GLCN [cytosol] + Ubiquinol-8 [extracellular space]
   Genes: ACIX8_RS20615 and ACIX8_RS10710

4. NAD(P) transhydrogenase, EC 1.6.1.1
   NADH [cytosol] + NADP [cytosol] + 2 H+ [extracellular space] <=> NAD [cytosol] + NADPH [cytosol] + 2 H+ [cytosol]
   Genes: ACIX8_RS21495

5. Trimethylamine N-oxide reductase (menaquinol 8)
   H+ + (CH3)3NO + Menaquinol 8 <=> H2O + (CH3)3N + Menaquinone 8  (cytosol)
   Genes: ACIX8_RS04440

6. Trimethylamine N-oxide reductase (demethylmenaquinol 8)
   H+ + (CH3)3NO + 2-Demethylmenaquinol 8 <=> H2O + (CH3)3N + 2-Demethylmenaquinone 8  (cytosol)
   Genes: ACIX8_RS04440

7. Hydrogenase (Demethylmenaquinone-8: 2 protons), EC 1.18.99.1
   2 H+ [cytosol] + H2 [cytosol] + 2-Demethylmenaquinone 8 [cytosol] => 2 H+ [extracellular space] + 2-Demethylmenaquinol 8 [cytosol]
   Genes: ACIX8_RS20815 and ACIX8_RS20820

8. Dimethyl sulfoxide reductase (Demethylmenaquinol 8)
   DMSO + 2-Demethylmenaquinol 8 <=> H2O + Methyl sulfide + 2-Demethylmenaquinone 8  (cytosol)
   Genes: ACIX8_RS04440

9. Dimethyl sulfoxide reductase (Menaquinol 8)
   DMSO + Menaquinol 8 <=> H2O + Methyl sulfide + Menaquinone 8  (cytosol)
   Genes: ACIX8_RS04440

10. glycerol-3-phosphate dehydrogenase (menaquinone-8), EC 1.1.99.5
   Glycerol-3-phosphate + Menaquinone 8 => Glycerone-phosphate + Menaquinol 8  (cytosol)
   Genes: ACIX8_RS12585

11. cytochrome oxidase bd (menaquinol-8: 2 protons)
   0.5 O2 [cytosol] + 2 H+ [cytosol] + Menaquinol 8 [cytosol] => H2O [cytosol] + 2 H+ [extracellular space] + Menaquinone 8 [cytosol]
   Genes: ACIX8_RS14370 or ACIX8_RS14085 or ACIX8_RS14365 or ACIX8_RS14080 or ACIX8_RS06445

12. Hydrogenase (menaquinone8: 2 protons), EC 1.18.99.1
   2 H+ [cytosol] + H2 [cytosol] + Menaquinone 8 [cytosol] => 2 H+ [extracellular space] + Menaquinol 8 [cytosol]
   Genes: ACIX8_RS20815 and ACIX8_RS20820